backUp (SysBioChalmers/LiverCellMetabolismSimulation): Transport, lysosomal
Organism: Homo sapiens
129 reactions and 24 genes.

1. HMR_4314
   D-glucitol [cytosol] ⇌ D-glucitol [compartment l]
   Genes: ARCN1 or COPE or COPA or COPB1 or COPG2 or COPG1 or COPB2

2. HMR_9016
   NADPH [cytosol] → NADPH [compartment l]

3. HMR_9018
   ADP [cytosol] → ADP [compartment l]

4. HMR 0769
   glucosylceramide pool [cytosol] ⇌ glucosylceramide pool [compartment l]

5. HMR_0791
   D-galactosyl-N-acylsphingosine [cytosol] ⇌ D-galactosyl-N-acylsphingosine [compartment l]

6. HMR_0796
   SM pool [cytosol] ⇌ SM pool [compartment l]

7. HMR_0798
   sphingosine [cytosol] ⇌ sphingosine [compartment l]

8. HMR_0802
   globotriaosylceramide [cytosol] ⇌ globotriaosylceramide [compartment l]

9. HMR 0831
   GM1 [cytosol] ⇌ GM1 [compartment l]

10. HMR 0913
   psychosine [cytosol] ⇌ psychosine [compartment l]

11. HMR_0929
   PAPS [cytosol] ⇌ PAPS [compartment l]

12. HMR_1917
   cholesterol [cytosol] ⇌ cholesterol [compartment l]
   Genes: HDLBP or NPC1

13. HMR_2040
   estrone [cytosol] ⇌ estrone [compartment l]

14. HMR 2087
   4-hydroxy-17beta-estradiol [cytosol] ⇌ 4-hydroxy-17beta-estradiol [compartment l]

15. HMR 2090
   17beta-estradiol-3,4-semiquinone [cytosol] ⇌ 17beta-estradiol-3,4-semiquinone [compartment l]

16. HMR_2101
   17beta-estradiol-2,3-semiquinone [cytosol] ⇌ 17beta-estradiol-2,3-semiquinone [compartment l]

17. HMR_3987
   chitobiose [compartment s] → chitobiose [compartment l]

18. HMR_4887
   H2O [cytosol] → H2O [compartment l]

19. HMR_4903
   O2 [cytosol] ⇌ O2 [compartment l]

20. HMR_4907
   ADP [compartment l] + ATP [cytosol] → ADP [cytosol] + ATP [compartment l]

21. HMR_4962
   N-acetylglucosamine [compartment l] → N-acetylglucosamine [cytosol]

22. HMR_5047
   Pi [compartment l] → Pi [cytosol]
   Genes: SLC25A19

23. HMR_5048
   arginine [compartment l] → arginine [cytosol]
   Genes: SLC36A1

24. HMR_5049
   asparagine [compartment l] → asparagine [cytosol]
   Genes: SLC36A1

25. HMR_5050
   aspartate [compartment l] → aspartate [cytosol]
   Genes: SLC36A1

26. HMR_5051
   cysteine [compartment l] → cysteine [cytosol]
   Genes: SLC36A1

27. HMR_5052
   glutamine [compartment l] → glutamine [cytosol]
   Genes: SLC36A1

28. HMR_5053
   glycine [compartment l] → glycine [cytosol]
   Genes: SLC36A1

29. HMR_5054
   histidine [compartment l] → histidine [cytosol]
   Genes: SLC36A1

30. HMR_5055
   leucine [compartment l] → leucine [cytosol]
   Genes: SLC36A1

31. HMR_5056
   lysine [compartment l] → lysine [cytosol]
   Genes: SLC36A1

32. HMR_5057
   methionine [compartment l] → methionine [cytosol]
   Genes: SLC36A1

33. HMR_5058
   phenylalanine [compartment l] → phenylalanine [cytosol]
   Genes: SLC36A1

34. HMR_5059
   proline [compartment l] → proline [cytosol]
   Genes: SLC36A1

35. HMR_5060
   serine [compartment l] → serine [cytosol]
   Genes: SLC36A1

36. HMR_5061
   tryptophan [compartment l] → tryptophan [cytosol]
   Genes: SLC36A1

37. HMR_5062
   tyrosine [compartment l] → tyrosine [cytosol]
   Genes: OCA2 or SLC36A1

38. HMR_5063
   valine [compartment l] → valine [cytosol]
   Genes: SLC36A1

39. HMR_5064
   alanine [compartment l] → alanine [cytosol]
   Genes: SLC36A1

40. HMR_5065
   isoleucine [compartment l] → isoleucine [cytosol]
   Genes: SLC36A1

41. HMR_5066
   threonine [compartment l] → threonine [cytosol]
   Genes: SLC36A1

42. HMR_5067
   glutamate [compartment l] → glutamate [cytosol]
   Genes: SLC36A1

43. HMR_5197
   albumin [compartment s] → albumin [compartment l]

44. HMR_5199
   antichymotrypsin [compartment s] → antichymotrypsin [compartment l]

45. HMR_5201
   antitrypsin [compartment s] → antitrypsin [compartment l]

46. HMR_5204
   apoA1 [compartment s] → apoA1 [compartment l]

47. HMR_5212
   fibrinogen [compartment s] → fibrinogen [compartment l]

48. HMR_5214
   haptoglobin [compartment s] → haptoglobin [compartment l]

49. HMR_5217
   plasminogen [compartment s] → plasminogen [compartment l]

50. HMR_5218
   prothrombin [compartment s] → prothrombin [compartment l]

51. HMR_5220
   m00186s [compartment s] → m00186l [compartment l]

52. HMR_5224
   STAR [cytosol] → STAR [compartment l]

53. HMR_5226
   GM2A [cytosol] → GM2A [compartment l]

54. HMR_5228
   apocytochrome-C [cytosol] → apocytochrome-C [compartment l]

55. HMR_5230
   LPL [cytosol] → LPL [compartment l]

56. HMR_7196
   H+ [cytosol] + N-acetylneuraminate [cytosol] ⇌ H+ [compartment l] + N-acetylneuraminate [compartment l]
   Genes: SLC17A5

57. HMR 7199
   [protein]-L-serine [cytosol] ⇌ [protein]-L-serine [compartment l]

58. HMR_7224
   heparan sulfate proteoglycan [compartment s] → heparan sulfate proteoglycan [compartment l]

59. HMR_7252
   D-xylose [compartment l] → D-xylose [cytosol]

60. HMR_7283
   [protein]-L-asparagine [cytosol] ⇌ [protein]-L-asparagine [compartment l]

61. HMR_7374
   keratan sulfate I [compartment s] → keratan sulfate I [compartment l]

62. HMR_7430
   mannose [compartment l] → mannose [cytosol]

63. HMR_7454
   keratan sulfate II (core 2-linked) [compartment s] → keratan sulfate II (core 2-linked) [compartment l]

64. HMR_7470
   UDP-N-acetyl-D-galactosamine [cytosol] ⇌ UDP-N-acetyl-D-galactosamine [compartment l]

65. HMR_7483
   keratan sulfate II (core 4-linked) [compartment s] → keratan sulfate II (core 4-linked) [compartment l]

66. HMR_7500
   chondroitin sulfate A (GalNAc4S-GlcA) proteoglycan [compartment s] → chondroitin sulfate A (GalNAc4S-GlcA) proteoglycan [compartment l]

67. HMR_7512
   chondroitin sulfate B - dermatan sulfate (IdoA2S-GalNAc4S) proteoglycan [compartment s] → chondroitin sulfate B - dermatan sulfate (IdoA2S-GalNAc4S) proteoglycan [compartment l]

68. HMR_7524
   chondroitin sulfate C (GalNAc6S-GlcA) proteoglycan [compartment s] → chondroitin sulfate C (GalNAc6S-GlcA) proteoglycan [compartment l]

69. HMR_7540
   chondroitin sulfate D (GlcNAc6S-GlcA2S) proteoglycan [compartment s] → chondroitin sulfate D (GlcNAc6S-GlcA2S) proteoglycan [compartment l]

70. HMR_7556
   chondroitin sulfate E (GalNAc4,6diS-GlcA) proteoglycan [compartment s] → chondroitin sulfate E (GalNAc4,6diS-GlcA) proteoglycan [compartment l]

71. HMR_7570
   hyaluronate [compartment s] → hyaluronate [compartment l]

72. HMR_7581
   PA6 [compartment s] → PA6 [compartment l]

73. HMR_7584
   n2m2nmasn [compartment s] → n2m2nmasn [compartment l]

74. HMR_7710
   adenine [cytosol] ⇌ adenine [compartment l]
   Genes: SLC29A3

75. HMR 7711
   AMP [cytosol] ⇌ AMP [compartment l]

76. HMR_7714
   adenosine [cytosol] ⇌ adenosine [compartment l]
   Genes: SLC29A3

77. HMR 7715
   UMP [cytosol] ⇌ UMP [compartment l]

78. HMR_7718
   uridine [cytosol] ⇌ uridine [compartment l]
   Genes: SLC29A3

79. HMR 7720
   CMP [cytosol] ⇌ CMP [compartment l]

80. HMR_7722
   cytidine [cytosol] ⇌ cytidine [compartment l]
   Genes: SLC29A3

81. HMR 7724
   dTMP [cytosol] ⇌ dTMP [compartment l]

82. HMR_7726
   thymidine [cytosol] ⇌ thymidine [compartment l]
   Genes: SLC29A3

83. HMR 7727
   GMP [cytosol] ⇌ GMP [compartment l]

84. HMR_7729
   guanosine [cytosol] ⇌ guanosine [compartment l]
   Genes: SLC29A3

85. HMR_7730
   CoA [cytosol] ⇌ CoA [compartment l]

86. HMR_7732
   dephospho-CoA [cytosol] ⇌ dephospho-CoA [compartment l]

87. HMR_7762
   H2O2 [cytosol] ⇌ H2O2 [compartment l]

88. HMR_7770
   sulfate [cytosol] ⇌ sulfate [compartment l]

89. HMR_7799
   ATP [cytosol] + 4 H+ [cytosol] + H2O [cytosol] → ADP [cytosol] + 4 H+ [compartment l] + Pi [cytosol]
   Genes: ATP6V0A1 or ATP6V1H or ATP6AP1 or ATP6V0A4 or TCIRG1 or ATP6V0B or ATP6V0D2 or ATP6V0D1 or ATP6V0A2 or ATP6V0C

90. HMR_7907
   de-Fuc form of PA6 [compartment s] → de-Fuc form of PA6 [compartment l]

91. HMR_7915
   10-formyl-THF-glu(5) [cytosol] → 10-formyl-THF-glu(5) [compartment l]

92. HMR_7918
   10-formyl-THF-glu(6) [cytosol] → 10-formyl-THF-glu(6) [compartment l]

93. HMR_7924
   10-formyl-THF-glu(7) [cytosol] → 10-formyl-THF-glu(7) [compartment l]

94. HMR_7927
   10-formyl-THF [cytosol] ⇌ 10-formyl-THF [compartment l]

95. HMR_8118
   pentaglutamyl-folate(DHF) [cytosol] → pentaglutamyl-folate(DHF) [compartment l]

96. HMR_8119
   pentaglutamyl-folate(THF) [cytosol] → pentaglutamyl-folate(THF) [compartment l]

97. HMR_8121
   hexaglutamyl-folate(DHF) [cytosol] → hexaglutamyl-folate(DHF) [compartment l]

98. HMR_8123
   hexaglutamyl-folate(THF) [cytosol] → hexaglutamyl-folate(THF) [compartment l]

99. HMR_8125
   heptaglutamyl-folate(DHF) [cytosol] → heptaglutamyl-folate(DHF) [compartment l]

100. HMR_8127
   heptaglutamyl-folate(THF) [cytosol] → heptaglutamyl-folate(THF) [compartment l]

101. HMR_8131
   dihydrofolate [cytosol] ⇌ dihydrofolate [compartment l]

102. HMR_8134
   THF [cytosol] ⇌ THF [compartment l]

103. HMR_8196
   beta-GalNAc-globoside [cytosol] ⇌ beta-GalNAc-globoside [compartment l]

104. HMR_8200
   alpha-GalNAc-globoside [cytosol] ⇌ alpha-GalNAc-globoside [compartment l]

105. HMR_8202
   LacCer pool [cytosol] ⇌ LacCer pool [compartment l]

106. HMR_8203
   globoside [cytosol] ⇌ globoside [compartment l]

107. HMR_8208
   sulfatide galactocerebroside [cytosol] ⇌ sulfatide galactocerebroside [compartment l]

108. HMR_8216
   digalactosylceramide [cytosol] ⇌ digalactosylceramide [compartment l]

109. HMR_8244
   phosphocholine [cytosol] ⇌ phosphocholine [compartment l]

110. HMR_8355
   4-aminobutyrate [cytosol] + H+ [cytosol] ⇌ 4-aminobutyrate [compartment l] + H+ [compartment l]
   Genes: SLC36A1

111. HMR_8370
   N-acetylgalactosamine [compartment l] → N-acetylgalactosamine [cytosol]

112. HMR_8490
   dCMP [cytosol] ⇌ dCMP [compartment l]

113. HMR_8491
   dAMP [cytosol] ⇌ dAMP [compartment l]

114. HMR_8492
   dGMP [cytosol] ⇌ dGMP [compartment l]

115. HMR_8531
   formaldehyde [cytosol] ⇌ formaldehyde [compartment l]

116. HMR 8588
   maltose [cytosol] ⇌ maltose [compartment l]

117. HMR 8590
   maltotriose [cytosol] ⇌ maltotriose [compartment l]

118. HMR_8688
   D-alanine [cytosol] + H+ [cytosol] ⇌ D-alanine [compartment l] + H+ [compartment l]
   Genes: SLC36A1

119. HMR_8753
   methanol [cytosol] ⇌ methanol [compartment l]

120. HMR_8763
   lactose [cytosol] ⇌ lactose [compartment l]

121. HMR_8765
   galactose [compartment l] → galactose [cytosol]

122. HMR_8858
   UDP [cytosol] ⇌ UDP [compartment l]

123. HMR_8875
   6-deoxy-L-galactose [compartment l] → 6-deoxy-L-galactose [cytosol]

124. HMR_8885
   glucose [compartment l] → glucose [cytosol]

125. HMR_8887
   glucuronate [cytosol] + H+ [cytosol] ⇌ glucuronate [compartment l] + H+ [compartment l]
   Genes: SLC17A5

126. HMR_8908
   H+ [cytosol] + L-iduronic acid [cytosol] ⇌ H+ [compartment l] + L-iduronic acid [compartment l]
   Genes: SLC17A5

127. HMR_8928
   D-proline [cytosol] + H+ [cytosol] ⇌ D-proline [compartment l] + H+ [compartment l]
   Genes: SLC36A1

128. HMR_9672
   fatty acid-LD-TG1 pool [compartment l] → fatty acid-LD-TG1 pool [cytosol]

129. HMR_9723
   fatty acid-LD-PC pool [compartment l] → fatty acid-LD-PC pool [cytosol]

Genes: ARCN1, COPE, COPA, COPB1, COPG2, COPG1, COPB2, HDLBP, NPC1, SLC25A19, SLC36A1, OCA2, SLC17A5, SLC29A3, ATP6V0A1, ATP6V1H, ATP6AP1, ATP6V0A4, TCIRG1, ATP6V0B, ATP6V0D2, ATP6V0D1, ATP6V0A2, ATP6V0C